AGORA2 Escherichia coli DEC11A: Nucleotide salvage pathway
Organism: Escherichia coli DEC11A
4 reactions and 6 genes.

- Adenine + 5-Phospho-alpha-D-ribose 1-diphosphate → AMP + Diphosphate in the cytosol. Adenine Phosphoribosyltransferase (EC 2.4.2.7, 2.4.2.8), encoded by BE91_RS22305 or WP_000127356.1.
- Guanine + 5-Phospho-alpha-D-ribose 1-diphosphate → GMP + Diphosphate in the cytosol. Guanine Phosphoribosyltransferase (EC 2.4.2.22, 2.4.2.7, 2.4.2.8), encoded by BE91_RS00115 or BE91_RS23240.
- Hypoxanthine + 5-Phospho-alpha-D-ribose 1-diphosphate → IMP + Diphosphate in the cytosol. Hypoxanthine Phosphoribosyltransferase (Hypoxanthine) (EC 2.4.2.8), encoded by BE91_RS00115.
- 5-Phospho-alpha-D-ribose 1-diphosphate + uracil → Diphosphate + UMP in the cytosol. uracil phosphoribosyltransferase (EC 2.4.2.9), encoded by (BE91_RS11095 or WP_001295473.1) and unknown gene.

Genes: BE91_RS22305, WP_000127356.1, BE91_RS00115, BE91_RS23240, BE91_RS11095, WP_001295473.1